Taurine and hypotaurine metabolism in an organism or community that the file does not name
Subsystem of 1496.32061.PATRIC.KEGGprot.bhi (csbl/cdifficile_diet_interactions), a genome-scale metabolic model of an organism or community that the file does not name. It holds 3 reactions and 6 genes.
The model file names no subsystems; reactions are grouped by the subsystem or pathway that their identifiers have in BiGG, VMH, KEGG or MetaCyc, so a group may be only a fragment of its pathway.
Identifiers like cdf:CD630_15340 are KEGG genes, often of other species, which seem to stand in for this genome's matching genes.

reaction | equation | compartment | EC | gene rule | PMID
rxn06025_c: (5-L-Glutamyl)-Peptide:Taurine 5-Glutamyltransferase | Taurine + (5-L-Glutamyl)-peptide ⇌ 5-Glutamyl-taurine + Peptide | cytosol | 2.3.2.2 | cdf:CD630_15340 or hpaz:K756_11830 | -
rxn34298_c: Acetyl-Coa:Phosphate Acetyltransferase | Phosphate + Acetyl-CoA ⇌ Acetylphosphate + CoA | cytosol | 2.3.1.8 | pdc:CDIF630_02124 or cdc:CD196_2524 or rtg:NCTC13098_06494 | -
rxn34299_c: Acetate Kinase (Ec:2.7.2.1) | ATP + Acetate ⇌ ADP + Acetylphosphate | cytosol | 2.7.2.1, 2.7.2.15 | cdf:CD630_11750 | -